One subsystem of GCF_900176115_Pa (hariszaf/metabolic_toy_model), a genome-scale metabolic model of an organism or community that the file does not name: 11 reactions and 5 genes.
The model file names no subsystems; reactions are grouped by the subsystem or pathway that their identifiers have in BiGG, VMH, KEGG or MetaCyc, so a group may be only a fragment of its pathway.

1. Alcohol dehydrogenase (butanol) NADP depnedent, EC 1.1.1.-, 1.1.1.1, 1.1.1.188, 1.1.1.2, 1.1.1.21
   Butanol + NADP+ -> Butanal + H+ + NADPH  (cytosol)
   Genes: NZ_FWWR01000009_1_1430

2. Butanol synthase, EC 1.1.1.-
   Butanal + H+ + NADH <-> 1-Butanol + NAD+  (cytosol)
   Genes: NZ_FWWR01000009_1_1328

3. Butanol synthase (NADPH), EC 1.1.1.-, 1.1.1.1, 1.1.1.188, 1.1.1.2, 1.1.1.21
   Butanal + H+ + NADPH -> 1-Butanol + NADP+  (cytosol)

4. 3-Hydroxybutanoyl-CoA:NADP+ oxidoreductase, EC 1.1.1.157, 1.1.1.35
   Acetoacetyl-CoA + H+ + NADPH <-> (S)-3-Hydroxybutanoyl-CoA + NADP+  (cytosol)
   Genes: NZ_FWWR01000017_1_207

5. HCO3 equilibration reaction, EC 4.2.1.1
   CO2 + H2O <-> H+ + Bicarbonate  (cytosol)
   Genes: none (spontaneous)

6. HMGL_2
   Hydroxymethylglutaryl CoA -> Acetoacetate + Acetyl-CoA  (cytosol)

7. AAAN
   Acetaldehyde + Acetyl-CoA + H+ + NADH <-> S-acetoin + CoA + NAD+  (cytosol)

8. T2ECR
   Crotonoyl-CoA + H+ + NADPH -> Butanoyl-CoA + NADP+  (cytosol)
   Genes: NZ_FWWR01000009_1_136

9. ACTD_1
   Diacetyl + NADH + H+ -> R Acetoin + NAD+  (cytosol)
   Genes: NZ_FWWR01000009_1_722

10. Acetoin dehydrogenase
   R Acetoin + NADP+ -> Diacetyl + H+ + NADPH  (cytosol)

11. SAOR
   Diacetyl + NADH + H+ -> S-acetoin + NAD+  (cytosol)
   Genes: NZ_FWWR01000009_1_722

Subsystem: Butanoate metabolism